Folate biosynthesis in Gardnerella vaginalis
Subsystem of 2702.153 (emmamglass/Gardnerella_Pangenome), a genome-scale metabolic model of Gardnerella vaginalis. It holds 12 reactions and 6 genes.
The model file names no subsystems; reactions are grouped by the subsystem or pathway that their identifiers have in BiGG, VMH, KEGG or MetaCyc, so a group may be only a fragment of its pathway.
Identifiers like rha:RHA1_ro06665 are KEGG genes, often of other species, which seem to stand in for this genome's matching genes.

- L-Glutamine + Chorismate <-> ADC + L-Glutamate in the cytosol. Aminodeoxychorismate Synthase (EC 2.6.1.85), encoded by rha:RHA1_ro06665.
- ATP + L-Glutamate + Tetrahydrofolate <-> THF-L-glutamate + ADP + Phosphate + H+ in the cytosol. Folylpolyglutamate synthase (EC 6.3.2.17), encoded by gva:HMPREF0424_0464.
- ATP + L-Glutamate <-> ADP + Phosphate + THF-L-glutamate in the cytosol. Tetrahydrofolyl-[Glu](n):L-glutamate gamma-ligase (ADP-forming) (EC 6.3.2.17), encoded by gva:HMPREF0424_0464.
- ATP + L-Glutamate + Dihydropteroate -> ADP + Phosphate + H+ + Dihydrofolate in the cytosol. 7,8-dihydrofolate synthetase (EC 6.3.2.12, 6.3.2.17), encoded by gva:HMPREF0424_0464.
- H2O + GTP -> Formamidopyrimidine nucleoside triphosphate + H+ in the cytosol. Gtp 8,9-Hydrolase (EC 3.5.4.16), encoded by fhw:RN87_10640.
- H2O + Formamidopyrimidine nucleoside triphosphate <-> 2,5-Diaminopyrimidine nucleoside triphosphate + Formate + H+ in the cytosol. Formamidopyrimidine Nucleoside Triphosphate Amidohydrolase (EC 3.5.4.16), encoded by fhw:RN87_10640.
- 2,5-Diaminopyrimidine nucleoside triphosphate <-> 2,5-Diamino-6-(5'-triphosphoryl-3',4'-trihydroxy-2'-oxopentyl)- amino-4-oxopyrimidine in the cytosol. 2,5-Diaminopyrimidine Nucleoside Triphosphate Mutase (EC 3.5.4.16), encoded by fhw:RN87_10640.
- 2,5-Diamino-6-(5'-triphosphoryl-3',4'-trihydroxy-2'-oxopentyl)- amino-4-oxopyrimidine -> 7,8-Dihydroneopterin 3'-triphosphate + H2O in the cytosol. 2-Amino-4-Hydroxy-6-(Erythro-1,2,3-Trihydroxypropyl) Dihydropteridine Triphosphate Hydrolase (EC 3.5.4.16), encoded by fhw:RN87_10640.
- Dihydroneopterin <-> Glycolaldehyde + 6-hydroxymethyl dihydropterin in the cytosol. Dihydroneopterin Aldolase (EC 4.1.2.25), encoded by gvh:HMPREF9231_1112.
- 6-hydroxymethyl dihydropterin + ABEE <-> H2O + Dihydropteroate in the cytosol. 2-Amino-4-hydroxy-6-hydroxymethyl-7,8-dihydropteridine:4- (EC 2.5.1.15), encoded by gva:HMPREF0424_0665.
- ATP + 6-hydroxymethyl dihydropterin <-> AMP + 2 H+ + 2-Amino-4-hydroxy-6-hydroxymethyl-7-8-dihydropteridinediphosphate in the cytosol. 2-amino-4-hydroxy-6-hydroxymethyldihydropteridine diphosphokinase (EC 2.7.6.3), encoded by gvh:HMPREF9231_1112 or gva:HMPREF0424_0664.
- ABEE + 2-Amino-4-hydroxy-6-hydroxymethyl-7-8-dihydropteridinediphosphate -> Dihydropteroate + PPi in the cytosol. (2-amino-4-hydroxy-7,8-dihydropteridin-6-yl)methyl-diphosphate:4-aminobenzoate 2-amino-4-hydroxydihydropteridine-6-methenyltransferase (EC 2.5.1.15), encoded by gva:HMPREF0424_0665.

Genes: gva:HMPREF0424_0665, rha:RHA1_ro06665, fhw:RN87_10640, gvh:HMPREF9231_1112, gva:HMPREF0424_0664, gva:HMPREF0424_0464